Primary bile acid biosynthesis in Lactiplantibacillus plantarum
Subsystem of Lactobacillus plantarum strain Lp1612 (Tjmoutinho/Lactobacillus), a genome-scale metabolic model of Lactiplantibacillus plantarum. It holds 6 reactions and 5 genes.
The model file names no subsystems; reactions are grouped by the subsystem or pathway that their identifiers have in BiGG, VMH, KEGG or MetaCyc, so a group may be only a fragment of its pathway.

1. chenodeoxycholoyltaurine amidohydrolase (rxn02796_c), EC 3.5.1.24, 3.5.1.74
   H2O + Taurochenodeoxycholate <-> Taurine + Chenodiol  (cytosol)
   Genes: 1590_._181_._peg_._1214

2. Taurocholate amidohydrolase (rxn02015_c), EC 3.5.1.24
   H2O + Taurocholate <-> Taurine + Cholate  (cytosol)
   Genes: 1590_._181_._peg_._1214

3. Glycocholate amidohydrolase (rxn04068_c), EC 3.5.1.24
   H2O + Glycocholate <-> Glycine + Cholate  (cytosol)
   Genes: 1590_._181_._peg_._1214

4. Glycochenodeoxycholate amidohydrolase (rxn02795_c), EC 3.5.1.24
   H2O + Glycochenodeoxycholate <-> Glycine + Chenodiol  (cytosol)
   Genes: 1590_._181_._peg_._1214

5. 3alpha,7alpha,12alpha-trihydroxy-5beta-cholanoyl-CoA:propanoyl-CoA C-acyltransferase (rxn02639_c), EC 2.3.1.176
   Propionyl-CoA + Choloyl-CoA <-> CoA + 3alpha,7alpha,12alpha-Trihydroxy-5beta-24-oxocholestanoyl-CoA  (cytosol)
   Genes: 1590_._181_._peg_._119 or 1590_._181_._peg_._1260 or 1590_._181_._peg_._2324 or 1590_._181_._peg_._3144

6. Propanoyl-CoA:acetyl-CoA C-acyltransferase (rxn14138_c), EC 2.3.1.176
   Propionyl-CoA + Chenodeoxycholoyl-CoA <-> CoA + 3alpha,7alpha-Dihydroxy-5beta-24-oxocholestanoyl-CoA  (cytosol)
   Genes: 1590_._181_._peg_._119 or 1590_._181_._peg_._1260 or 1590_._181_._peg_._2324 or 1590_._181_._peg_._3144

Genes: 1590_._181_._peg_._1214, 1590_._181_._peg_._119, 1590_._181_._peg_._1260, 1590_._181_._peg_._2324, 1590_._181_._peg_._3144